Reactions with no subsystem in Rhodotorula toruloides NP11 (part 6 of 6)
Subsystem of Rhodosporidium toruloides-GEM_v1.3.0 (ranaabarghout/kinGEMs), a genome-scale metabolic model of Rhodotorula toruloides NP11. It holds 971 reactions and 253 genes.

816. CL (1-18:0, 2-18:1, 3-18:0, 4-18:2) phospholipase (1-position), mitochondrial membrane (t_0128)
   cardiolipin (1-18:0, 2-18:1, 3-18:0, 4-18:2) + H2O -> monolysocardiolipin (2-18:1, 3-18:0, 4-18:2) + H+ + stearate  (mitochondrial membrane)

817. CL synthase (1-18:0, 2-18:2, 3-18:0, 4-18:2), mitochondrial membrane (t_0160)
   CDP-diacylglycerol (1-18:0, 2-18:2) + phosphatidylglycerol (1-18:0, 2-18:2) -> cardiolipin (1-18:0, 2-18:2, 3-18:0, 4-18:2) + H+ + CMP  (mitochondrial membrane)
   Genes: RHTO_02172

818. CL (1-18:0, 2-18:2, 3-18:0, 4-18:2) phospholipase (1-position), mitochondrial membrane (t_0130)
   cardiolipin (1-18:0, 2-18:2, 3-18:0, 4-18:2) + H2O -> monolysocardiolipin (2-18:2, 3-18:0, 4-18:2) + H+ + stearate  (mitochondrial membrane)

819. PG phospholipase C (1-18:0, 2-18:2), mitochondrial membrane (t_0388)
   phosphatidylglycerol (1-18:0, 2-18:2) + H2O -> diglyceride (1-18:0, 2-18:2) + H+ + glycerol 3-phosphate  (mitochondrial membrane)
   Genes: RHTO_01245

820. phosphatidylglycerolphosphate synthase (1-18:0, 2-18:3), mitochondrial membrane (t_0401)
   CDP-diacylglycerol (1-18:0, 2-18:3) + glycerol 3-phosphate -> 3-(3-sn-phosphatidyl)-sn-glycerol 1-phosphate (1-18:0, 2-18:3) + H+ + CMP  (mitochondrial membrane)
   Genes: RHTO_04998

821. PGP phosphatase (1-18:0, 2-18:3), mitochondrial membrane (t_0395)
   3-(3-sn-phosphatidyl)-sn-glycerol 1-phosphate (1-18:0, 2-18:3) + H2O -> phosphatidylglycerol (1-18:0, 2-18:3) + phosphate  (mitochondrial membrane)
   Genes: RHTO_07538

822. CL synthase (1-16:0, 2-18:1, 3-18:0, 4-18:3), mitochondrial membrane (t_0153)
   phosphatidylglycerol (1-18:0, 2-18:3) + CDP-diacylglycerol (1-16:0, 2-18:1) -> cardiolipin (1-16:0, 2-18:1, 3-18:0, 4-18:3) + H+ + CMP  (mitochondrial membrane)
   Genes: RHTO_02172

823. CL (1-16:0, 2-18:1, 3-18:0, 4-18:3) phospholipase (1-position), mitochondrial membrane (t_0123)
   cardiolipin (1-16:0, 2-18:1, 3-18:0, 4-18:3) + H2O -> monolysocardiolipin (2-18:1, 3-18:0, 4-18:3) + H+ + palmitate  (mitochondrial membrane)

824. CL synthase (1-16:0, 2-18:2, 3-18:0, 4-18:3), mitochondrial membrane (t_0155)
   CDP-diacylglycerol (1-16:0, 2-18:2) + phosphatidylglycerol (1-18:0, 2-18:3) -> cardiolipin (1-16:0, 2-18:2, 3-18:0, 4-18:3) + H+ + CMP  (mitochondrial membrane)
   Genes: RHTO_02172

825. CL (1-16:0, 2-18:2, 3-18:0, 4-18:3) phospholipase (1-position), mitochondrial membrane (t_0125)
   cardiolipin (1-16:0, 2-18:2, 3-18:0, 4-18:3) + H2O -> monolysocardiolipin (2-18:2, 3-18:0, 4-18:3) + H+ + palmitate  (mitochondrial membrane)

826. CL synthase (1-16:0, 2-18:3, 3-18:0, 4-18:3), mitochondrial membrane (t_0156)
   CDP-diacylglycerol (1-16:0, 2-18:3) + phosphatidylglycerol (1-18:0, 2-18:3) -> cardiolipin (1-16:0, 2-18:3, 3-18:0, 4-18:3) + H+ + CMP  (mitochondrial membrane)
   Genes: RHTO_02172

827. CL (1-16:0, 2-18:3, 3-18:0, 4-18:3) phospholipase (1-position), mitochondrial membrane (t_0126)
   cardiolipin (1-16:0, 2-18:3, 3-18:0, 4-18:3) + H2O -> monolysocardiolipin (2-18:3, 3-18:0, 4-18:3) + H+ + palmitate  (mitochondrial membrane)

828. CL synthase (1-18:0, 2-18:1, 3-18:0, 4-18:3), mitochondrial membrane (t_0159)
   CDP-diacylglycerol (1-18:0, 2-18:1) + phosphatidylglycerol (1-18:0, 2-18:3) -> cardiolipin (1-18:0, 2-18:1, 3-18:0, 4-18:3) + H+ + CMP  (mitochondrial membrane)
   Genes: RHTO_02172

829. CL (1-18:0, 2-18:1, 3-18:0, 4-18:3) phospholipase (1-position), mitochondrial membrane (t_0129)
   cardiolipin (1-18:0, 2-18:1, 3-18:0, 4-18:3) + H2O -> monolysocardiolipin (2-18:1, 3-18:0, 4-18:3) + H+ + stearate  (mitochondrial membrane)

830. CL synthase (1-18:0, 2-18:2, 3-18:0, 4-18:3), mitochondrial membrane (t_0161)
   CDP-diacylglycerol (1-18:0, 2-18:2) + phosphatidylglycerol (1-18:0, 2-18:3) -> cardiolipin (1-18:0, 2-18:2, 3-18:0, 4-18:3) + H+ + CMP  (mitochondrial membrane)
   Genes: RHTO_02172

831. CL (1-18:0, 2-18:2, 3-18:0, 4-18:3) phospholipase (1-position), mitochondrial membrane (t_0131)
   cardiolipin (1-18:0, 2-18:2, 3-18:0, 4-18:3) + H2O -> monolysocardiolipin (2-18:2, 3-18:0, 4-18:3) + H+ + stearate  (mitochondrial membrane)

832. CL synthase (1-18:0, 2-18:3, 3-18:0, 4-18:3), mitochondrial membrane (t_0162)
   CDP-diacylglycerol (1-18:0, 2-18:3) + phosphatidylglycerol (1-18:0, 2-18:3) -> cardiolipin (1-18:0, 2-18:3, 3-18:0, 4-18:3) + H+ + CMP  (mitochondrial membrane)
   Genes: RHTO_02172

833. CL (1-18:0, 2-18:3, 3-18:0, 4-18:3) phospholipase (1-position), mitochondrial membrane (t_0132)
   cardiolipin (1-18:0, 2-18:3, 3-18:0, 4-18:3) + H2O -> monolysocardiolipin (2-18:3, 3-18:0, 4-18:3) + H+ + stearate  (mitochondrial membrane)

834. PG phospholipase C (1-18:0, 2-18:3), mitochondrial membrane (t_0389)
   phosphatidylglycerol (1-18:0, 2-18:3) + H2O -> diglyceride (1-18:0, 2-18:3) + H+ + glycerol 3-phosphate  (mitochondrial membrane)
   Genes: RHTO_01245

835. r_2444_reverse
   diphosphate + CDP-diacylglycerol (1-16:0, 2-18:1) -> CTP + H+ + phosphatidate (1-16:0, 2-18:1)  (mitochondrial membrane)
   Genes: RHTO_01718

836. CDP-diacylglycerol synthase (1-16:0, 2-18:2), mitochondrial membrane (t_0104)
   phosphatidate (1-16:0, 2-18:2) + CTP + H+ -> CDP-diacylglycerol (1-16:0, 2-18:2) + diphosphate  (mitochondrial membrane)
   Genes: RHTO_01718

837. t_0104_reverse
   CDP-diacylglycerol (1-16:0, 2-18:2) + diphosphate -> phosphatidate (1-16:0, 2-18:2) + CTP + H+  (mitochondrial membrane)
   Genes: RHTO_01718

838. CDP-diacylglycerol synthase (1-16:0, 2-18:3), mitochondrial membrane (t_0105)
   phosphatidate (1-16:0, 2-18:3) + CTP + H+ -> CDP-diacylglycerol (1-16:0, 2-18:3) + diphosphate  (mitochondrial membrane)
   Genes: RHTO_01718

839. t_0105_reverse
   CDP-diacylglycerol (1-16:0, 2-18:3) + diphosphate -> phosphatidate (1-16:0, 2-18:3) + CTP + H+  (mitochondrial membrane)
   Genes: RHTO_01718

840. CDP-diacylglycerol synthase (1-18:0, 2-18:1), mitochondrial membrane (t_0106)
   phosphatidate (1-18:0, 2-18:1) + CTP + H+ -> CDP-diacylglycerol (1-18:0, 2-18:1) + diphosphate  (mitochondrial membrane)
   Genes: RHTO_01718

841. t_0106_reverse
   CDP-diacylglycerol (1-18:0, 2-18:1) + diphosphate -> phosphatidate (1-18:0, 2-18:1) + CTP + H+  (mitochondrial membrane)
   Genes: RHTO_01718

842. CDP-diacylglycerol synthase (1-18:0, 2-18:2), mitochondrial membrane (t_0107)
   phosphatidate (1-18:0, 2-18:2) + CTP + H+ -> CDP-diacylglycerol (1-18:0, 2-18:2) + diphosphate  (mitochondrial membrane)
   Genes: RHTO_01718

843. t_0107_reverse
   CDP-diacylglycerol (1-18:0, 2-18:2) + diphosphate -> phosphatidate (1-18:0, 2-18:2) + CTP + H+  (mitochondrial membrane)
   Genes: RHTO_01718

844. CDP-diacylglycerol synthase (1-18:0, 2-18:3), mitochondrial membrane (t_0108)
   phosphatidate (1-18:0, 2-18:3) + CTP + H+ -> CDP-diacylglycerol (1-18:0, 2-18:3) + diphosphate  (mitochondrial membrane)
   Genes: RHTO_01718

845. t_0108_reverse
   CDP-diacylglycerol (1-18:0, 2-18:3) + diphosphate -> phosphatidate (1-18:0, 2-18:3) + CTP + H+  (mitochondrial membrane)
   Genes: RHTO_01718

846. DGPP phosphatase (1-16:0, 2-18:1), vacuolar membrane (r_3228)
   H2O + 1,2-diacylglycerol 3-diphosphate (1-16:0, 2-18:1) -> phosphate + phosphatidate (1-16:0, 2-18:1) + H+  (vacuolar membrane)
   Genes: RHTO_06122

847. PA kinase (1-16:0, 2-18:1), vacuolar membrane (r_3344)
   phosphatidate (1-16:0, 2-18:1) + ATP -> ADP + 1,2-diacylglycerol 3-diphosphate (1-16:0, 2-18:1)  (vacuolar membrane)

848. r_3344_reverse
   ADP + 1,2-diacylglycerol 3-diphosphate (1-16:0, 2-18:1) -> phosphatidate (1-16:0, 2-18:1) + ATP  (vacuolar membrane)

849. DGPP phosphatase (1-18:0, 2-18:1), vacuolar membrane (r_3230)
   H2O + 1,2-diacylglycerol 3-diphosphate (1-18:0, 2-18:1) -> phosphate + phosphatidate (1-18:0, 2-18:1) + H+  (vacuolar membrane)
   Genes: RHTO_06122

850. PA kinase (1-18:0, 2-18:1), vacuolar membrane (r_3346)
   phosphatidate (1-18:0, 2-18:1) + ATP -> ADP + 1,2-diacylglycerol 3-diphosphate (1-18:0, 2-18:1)  (vacuolar membrane)

851. r_3346_reverse
   ADP + 1,2-diacylglycerol 3-diphosphate (1-18:0, 2-18:1) -> phosphatidate (1-18:0, 2-18:1) + ATP  (vacuolar membrane)

852. lysoPE (1-16:0) oleoyl-CoA acyltransferase, lipid particle (r_3312)
   oleoyl-CoA + 1-acylglycerophosphoethanolamine (16:0) -> CoA + phosphatidylethanolamine (1-16:0, 2-18:1)  (lipid particle)
   Genes: RHTO_07037

853. PE phospholipase A2 (1-16:0, 2-18:1), lipid particle (r_3328)
   H2O + phosphatidylethanolamine (1-16:0, 2-18:1) -> H+ + oleate + 1-acylglycerophosphoethanolamine (16:0)  (lipid particle)
   Genes: RHTO_07034

854. lysoPE (1-16:0) linoleoyl-CoA acyltransferase, lipid particle (t_0263)
   linoleoyl-CoA + 1-acylglycerophosphoethanolamine (16:0) -> phosphatidylethanolamine (1-16:0, 2-18:2) + CoA  (lipid particle)
   Genes: RHTO_07037

855. PE phospholipase A2 (1-16:0, 2-18:2), lipid particle (t_0373)
   phosphatidylethanolamine (1-16:0, 2-18:2) + H2O -> linoleate + H+ + 1-acylglycerophosphoethanolamine (16:0)  (lipid particle)
   Genes: RHTO_07034

856. lysoPE (1-16:0) linolenoyl-CoA acyltransferase, lipid particle (t_0264)
   linolenoyl-CoA + 1-acylglycerophosphoethanolamine (16:0) -> phosphatidylethanolamine (1-16:0, 2-18:3) + CoA  (lipid particle)
   Genes: RHTO_07037

857. PE phospholipase A2 (1-16:0, 2-18:3), lipid particle (t_0374)
   phosphatidylethanolamine (1-16:0, 2-18:3) + H2O -> linolenate + H+ + 1-acylglycerophosphoethanolamine (16:0)  (lipid particle)
   Genes: RHTO_07034

858. lysoPE (1-18:0) oleoyl-CoA acyltransferase, lipid particle (r_3314)
   oleoyl-CoA + 1-acylglycerophosphoethanolamine (18:0) -> CoA + phosphatidylethanolamine (1-18:0, 2-18:1)  (lipid particle)
   Genes: RHTO_07037

859. PE phospholipase A2 (1-18:0, 2-18:1), lipid particle (r_3330)
   H2O + phosphatidylethanolamine (1-18:0, 2-18:1) -> H+ + oleate + 1-acylglycerophosphoethanolamine (18:0)  (lipid particle)
   Genes: RHTO_07034

860. lysoPE (1-18:0) linoleoyl-CoA acyltransferase, lipid particle (t_0266)
   linoleoyl-CoA + 1-acylglycerophosphoethanolamine (18:0) -> phosphatidylethanolamine (1-18:0, 2-18:2) + CoA  (lipid particle)
   Genes: RHTO_07037

861. PE phospholipase A2 (1-18:0, 2-18:2), lipid particle (t_0376)
   phosphatidylethanolamine (1-18:0, 2-18:2) + H2O -> linoleate + H+ + 1-acylglycerophosphoethanolamine (18:0)  (lipid particle)
   Genes: RHTO_07034

862. lysoPE (1-18:0) linolenoyl-CoA acyltransferase, lipid particle (t_0267)
   linolenoyl-CoA + 1-acylglycerophosphoethanolamine (18:0) -> phosphatidylethanolamine (1-18:0, 2-18:3) + CoA  (lipid particle)
   Genes: RHTO_07037

863. PE phospholipase A2 (1-18:0, 2-18:3), lipid particle (t_0377)
   phosphatidylethanolamine (1-18:0, 2-18:3) + H2O -> linolenate + H+ + 1-acylglycerophosphoethanolamine (18:0)  (lipid particle)
   Genes: RHTO_07034

864. protein pseudoreaction (r_4047)
   0.2637 Ala-tRNA(Ala) + 0.16785 Arg-tRNA(Arg) + 0.06194 Asn-tRNA(Asn) + 0.13504 Asp-tRNA(Asp) + 0.024008 Cys-tRNA(Cys) + 0.088752 Gln-tRNA(Gln) + 0.15698 Glu-tRNA(Glu) + 0.17539 Gly-tRNA(Gly) + 0.054167 His-tRNA(His) + 0.087117 Ile-tRNA(Ile) + 0.22803 Leu-tRNA(Leu) + 0.10757 Lys-tRNA(Lys) + 0.041001 Met-tRNA(Met) + 0.082446 Phe-tRNA(Phe) + 0.17682 Pro-tRNA(Pro) + 0.22318 Ser-tRNA(Ser) + 0.14034 Thr-tRNA(Thr) + 0.031622 Trp-tRNA(Trp) + 0.05519 Tyr-tRNA(Tyr) + 0.15206 Val-tRNA(Val) -> 0.2637 tRNA(Ala) + 0.16785 tRNA(Arg) + 0.06194 tRNA(Asn) + 0.13504 tRNA(Asp) + 0.024008 tRNA(Cys) + 0.088752 tRNA(Gln) + 0.15698 tRNA(Glu) + 0.17539 tRNA(Gly) + 0.054167 tRNA(His) + 0.087117 tRNA(Ile) + 0.22803 tRNA(Leu) + 0.10757 tRNA(Lys) + 0.041001 tRNA(Met) + 0.082446 tRNA(Phe) + 0.17682 tRNA(Pro) + 0.22318 tRNA(Ser) + 0.14034 tRNA(Thr) + 0.031622 tRNA(Trp) + 0.05519 tRNA(Tyr) + 0.15206 tRNA(Val) + protein  (cytoplasm)
   Note: Modeling reaction

865. r_4239_reverse
   H+ + tRNA(Arg) + L-Arginyl-protein -> Arg-tRNA(Arg) + Protein  (cytoplasm)
   Genes: RHTO_04920

866. L-arginyl-tRNA(Arg):protein arginyltransferase (r_4239), EC 2.3.2.8
   Arg-tRNA(Arg) + Protein -> H+ + tRNA(Arg) + L-Arginyl-protein  (cytoplasm)
   Genes: RHTO_04920
   Note: Included by getModelFromHomology

867. r_4219_reverse
   H+ + tRNA(Tyr) + D-tyrosine -> H2O + D-tyrosyl-tRNA(Tyr)  (cytoplasm)
   Genes: RHTO_05018

868. D-aminoacyl-tRNA deacylase (DTD) (EC 3.1.1.96) (D-tyrosyl-tRNA(Tyr) deacylase) (Gly-tRNA(Ala) deacylase) (EC 3.1.1.-) (r_4219)
   H2O + D-tyrosyl-tRNA(Tyr) -> H+ + tRNA(Tyr) + D-tyrosine  (cytoplasm)
   Genes: RHTO_05018
   Note: Included by getModelFromHomology

869. Methionine aminopeptidase 2 (MAP 2) (MetAP 2) (EC 3.4.11.18) (Peptidase M) (r_4156)
   H2O + Met-Ala -> L-methionine + L-alanine  (vacuole)
   Genes: RHTO_00470 or RHTO_03226 or RHTO_03227
   Note: Included by getModelFromHomology

870. r_4156_reverse
   L-methionine + L-alanine -> H2O + Met-Ala  (vacuole)
   Genes: RHTO_00470 or RHTO_03226 or RHTO_03227

871. r_4203_reverse
   L-alanine + L-glycine -> H2O + Ala-Gly  (vacuole)
   Genes: RHTO_05571

872. Vacuolar aminopeptidase 1 (EC 3.4.11.22) (Aminopeptidase yscI) (Leucine aminopeptidase IV) (LAPIV) (Lysosomal aminopeptidase III) (Polypeptidase) (Vacuolar aminopeptidase I) (r_4203)
   H2O + Ala-Gly -> L-alanine + L-glycine  (vacuole)
   Genes: RHTO_05571
   Note: Included by getModelFromHomology

873. r_4204_reverse
   L-leucine + L-alanine -> H2O + Ala-Leu  (vacuole)
   Genes: RHTO_05571

874. Vacuolar aminopeptidase 1 (EC 3.4.11.22) (Aminopeptidase yscI) (Leucine aminopeptidase IV) (LAPIV) (Lysosomal aminopeptidase III) (Polypeptidase) (Vacuolar aminopeptidase I) (r_4204)
   H2O + Ala-Leu -> L-leucine + L-alanine  (vacuole)
   Genes: RHTO_05571
   Note: Included by getModelFromHomology

875. S-Adenosyl-L-methionine:histone-L-lysine N6-methyltransferase (r_4193), EC 2.1.1.43
   S-adenosyl-L-methionine + L-lysine-[histone] -> H+ + S-adenosyl-L-homocysteine + N6-methyl-L-lysine-[histone]  (nucleus)
   Genes: RHTO_03333 or RHTO_06808 or RHTO_07968
   Note: Included by getModelFromHomology

876. r_4193_reverse
   H+ + S-adenosyl-L-homocysteine + N6-methyl-L-lysine-[histone] -> S-adenosyl-L-methionine + L-lysine-[histone]  (nucleus)
   Genes: RHTO_03333 or RHTO_06808 or RHTO_07968

877. threo-3-hydroxy-L-aspartate ammonia-lyase (r_4206), EC 4.3.1.16
   Threo-3-hydroxy-L-aspartate -> ammonium + oxaloacetate  (cytoplasm)
   Genes: RHTO_06004
   Note: Included by getModelFromHomology

878. r_0714_reverse
   H+ + NADH + oxaloacetate -> (S)-malate + NAD  (cytoplasm)
   Genes: RHTO_03745

879. r_0452_reverse
   (S)-malate -> fumarate + H2O  (cytoplasm)
   Genes: RHTO_05746

880. r_4206_reverse
   ammonium + oxaloacetate -> Threo-3-hydroxy-L-aspartate  (cytoplasm)
   Genes: RHTO_06004

881. D-Iditol:NAD+ 2-oxidoreductase (r_4221), EC 1.1.1.14
   NAD + L-iditol -> H+ + L-sorbose + NADH  (cytoplasm)
   Genes: RHTO_01970
   Note: Included by getModelFromHomology

882. r_4221_reverse
   H+ + L-sorbose + NADH -> NAD + L-iditol  (cytoplasm)
   Genes: RHTO_01970

883. 3-Hydroxy-2-methylpropanoyl-CoA hydrolase (r_4223), EC 3.1.2.4
   H2O + 3-hydroxy-2-methylpropanoyl-CoA -> CoA + H+ + 3-hydroxy-2-methylpropanoate  (mitochondrion)
   Genes: RHTO_06842
   Note: Included by getModelFromHomology

884. r_4223_reverse
   CoA + H+ + 3-hydroxy-2-methylpropanoate -> H2O + 3-hydroxy-2-methylpropanoyl-CoA  (mitochondrion)
   Genes: RHTO_06842

885. Alpha-1,3/1,6-mannosyltransferase ALG2 (EC 2.4.1.132) (EC 2.4.1.257) (Asparagine-linked glycosylation protein 2) (GDP-Man:Man(1)GlcNAc(2)-PP-Dol alpha-1,3-mannosyltransferase) (GDP-Man:Man(1)GlcNAc(2)-PP-dolichol mannosyltransferase) (GDP-Man:Man(2)GlcNAc(2)-PP-Dol alpha-1,6-mannosyltransferase) (r_4243)
   GDP-alpha-D-mannose + G00003 -> H+ + GDP + G00004  (endoplasmic reticulum)
   Genes: RHTO_02687
   Note: Included by getModelFromHomology

886. GDP-D-mannose:D-Man-alpha-(1->3)-D-Man-beta-(1->4)-D-GlcNAc-beta-(1->4)-D-GlcNAc-diphosphodolichol alpha-6-mannosyltransferase (r_4244), EC 2.4.1.132, 2.4.1.257
   GDP-alpha-D-mannose + G00004 -> H+ + GDP + G00005  (endoplasmic reticulum)
   Genes: RHTO_02687
   Note: Included by getModelFromHomology

887. r_4244_reverse
   H+ + GDP + G00005 -> GDP-alpha-D-mannose + G00004  (endoplasmic reticulum)
   Genes: RHTO_02687

888. r_4243_reverse
   H+ + GDP + G00004 -> GDP-alpha-D-mannose + G00003  (endoplasmic reticulum)
   Genes: RHTO_02687

889. Inosine triphosphate pyrophosphatase (ITPase) (Inosine triphosphatase) (EC 3.6.1.9) (Hydroxylaminopurine sensitivity protein 1) (Non-canonical purine NTP pyrophosphatase) (Non-standard purine NTP pyrophosphatase) (Nucleoside-triphosphate diphosphatase) (Nucleoside-triphosphate pyrophosphatase) (NTPase) (r_4269)
   H2O + 2'-deoxyribonucleoside 5'-triphosphate -> diphosphate + H+ + 2'-deoxyribonucleoside 5'-phosphate  (cytoplasm)
   Genes: RHTO_07202
   Note: Included by getModelFromHomology

890. r_4269_reverse
   diphosphate + H+ + 2'-deoxyribonucleoside 5'-phosphate -> H2O + 2'-deoxyribonucleoside 5'-triphosphate  (cytoplasm)
   Genes: RHTO_07202

891. alpha 1,2-mannosyloligosaccharide alpha-D-mannohydrolase (r_4272), EC 3.2.1.-, 3.2.1.113
   H2O + G00011 -> G10694 + D-mannose  (endoplasmic reticulum)
   Genes: RHTO_00429
   Note: Included by getModelFromHomology

892. r_4272_reverse
   G10694 + D-mannose -> H2O + G00011  (endoplasmic reticulum)
   Genes: RHTO_00429

893. r_4166_reverse
   D-glucose + G00011 -> H2O + G00010  (endoplasmic reticulum)
   Genes: RHTO_06958

894. r_4165_reverse
   D-glucose + G00010 -> H2O + G00171  (endoplasmic reticulum)
   Genes: RHTO_06958

895. r_4271_reverse
   G00012 + 4 D-mannose -> 4 H2O + G00011  (endoplasmic reticulum)
   Genes: RHTO_00429

896. 2-Propyn-1-al:NAD+ oxidoreductase (r_4295), EC 1.2.1.3
   H2O + NAD + 2-Propynal -> 2 H+ + NADH + Propynoate  (cytoplasm)
   Genes: RHTO0S_21e01882g
   Note: Included by getModelFromHomology

897. r_4295_reverse
   2 H+ + NADH + Propynoate -> H2O + NAD + 2-Propynal  (cytoplasm)
   Genes: RHTO0S_21e01882g

898. 3alpha,7alpha-Dihydroxy-5beta-cholestan-26-al:NAD+ oxidoreductase (r_4300), EC 1.2.1.3
   H2O + NAD + 3alpha,7alpha-Dihydroxy-5beta-cholestan-26-al -> 2 H+ + NADH + 3alpha,7alpha-Dihydroxy-5beta-cholestanate  (cytoplasm)
   Genes: RHTO0S_21e01882g
   Note: Included by getModelFromHomology

899. r_4300_reverse
   2 H+ + NADH + 3alpha,7alpha-Dihydroxy-5beta-cholestanate -> H2O + NAD + 3alpha,7alpha-Dihydroxy-5beta-cholestan-26-al  (cytoplasm)
   Genes: RHTO0S_21e01882g

900. Oligo-1,6-glucosidase IMA2 (EC 3.2.1.10) (Alpha-glucosidase) (Isomaltase 2) (r_4338)
   H2O + Starch -> 2 alpha-D-Glucose  (cytoplasm)
   Genes: RHTO_00229
   Note: Included by getModelFromHomology

901. r_4318_reverse
   D-glucose + alpha-D-Glucose -> H2O + Isomaltose  (cytoplasm)
   Genes: RHTO_00229

902. r_4338_reverse
   2 alpha-D-Glucose -> H2O + Starch  (cytoplasm)
   Genes: RHTO_00229

903. 1-acyl-sn-glycerol-3-phosphate acyltransferase (1-16:0, 2-18:2), endoplasmic reticulum membrane (t_0084)
   linoleoyl-CoA + 1-acyl-sn-glycerol 3-phosphate (16:0) -> phosphatidate (1-16:0, 2-18:2) + CoA  (endoplasmic reticulum membrane)
   Genes: RHTO_05332 or RHTO_06718

904. 1-acyl-sn-glycerol-3-phosphate acyltransferase (1-16:0, 2-18:3), endoplasmic reticulum membrane (t_0085)
   linolenoyl-CoA + 1-acyl-sn-glycerol 3-phosphate (16:0) -> phosphatidate (1-16:0, 2-18:3) + CoA  (endoplasmic reticulum membrane)
   Genes: RHTO_05332 or RHTO_06718

905. 1-acyl-sn-glycerol-3-phosphate acyltransferase (1-18:0, 2-18:2), endoplasmic reticulum membrane (t_0087)
   linoleoyl-CoA + 1-acyl-sn-glycerol 3-phosphate (18:0) -> phosphatidate (1-18:0, 2-18:2) + CoA  (endoplasmic reticulum membrane)
   Genes: RHTO_05332 or RHTO_06718

906. 1-acyl-sn-glycerol-3-phosphate acyltransferase (1-18:0, 2-18:3), endoplasmic reticulum membrane (t_0088)
   linolenoyl-CoA + 1-acyl-sn-glycerol 3-phosphate (18:0) -> phosphatidate (1-18:0, 2-18:3) + CoA  (endoplasmic reticulum membrane)
   Genes: RHTO_05332 or RHTO_06718

907. acyl dhap reductase (16:0), endoplasmic reticulum membrane (t_0095)
   H+ + NADPH + acylglycerone phosphate (16:0) -> NADP(+) + 1-acyl-sn-glycerol 3-phosphate (16:0)  (endoplasmic reticulum membrane)
   Genes: RHTO_03193

908. acyl dhap reductase (18:0), endoplasmic reticulum membrane (t_0096)
   H+ + NADPH + acylglycerone phosphate (18:0) -> NADP(+) + 1-acyl-sn-glycerol 3-phosphate (18:0)  (endoplasmic reticulum membrane)
   Genes: RHTO_03193

909. DAG lipase (1-16:0, 2-18:2), lipid particle (t_0170)
   diglyceride (1-16:0, 2-18:2) + H2O -> linoleate + H+ + 1-monoglyceride (16:0)  (lipid particle)
   Genes: RHTO_00361

910. DAG lipase (1-16:0, 2-18:3), lipid particle (t_0171)
   diglyceride (1-16:0, 2-18:3) + H2O -> linolenate + H+ + 1-monoglyceride (16:0)  (lipid particle)
   Genes: RHTO_00361

911. DAG lipase (1-18:0, 2-18:2), lipid particle (t_0173)
   diglyceride (1-18:0, 2-18:2) + H2O -> linoleate + H+ + 1-monoglyceride (18:0)  (lipid particle)
   Genes: RHTO_00361

912. DAG lipase (1-18:0, 2-18:3), lipid particle (t_0174)
   diglyceride (1-18:0, 2-18:3) + H2O -> linolenate + H+ + 1-monoglyceride (18:0)  (lipid particle)
   Genes: RHTO_00361

913. DGPP phosphatase (1-16:0, 2-18:2), vacuolar membrane (t_0176)
   1,2-diacylglycerol 3-diphosphate (1-16:0, 2-18:2) + H2O -> phosphatidate (1-16:0, 2-18:2) + phosphate + H+  (vacuolar membrane)
   Genes: RHTO_06122

914. PA kinase (1-16:0, 2-18:2), vacuolar membrane (t_0295)
   phosphatidate (1-16:0, 2-18:2) + ATP -> 1,2-diacylglycerol 3-diphosphate (1-16:0, 2-18:2) + ADP  (vacuolar membrane)

915. t_0295_reverse
   1,2-diacylglycerol 3-diphosphate (1-16:0, 2-18:2) + ADP -> phosphatidate (1-16:0, 2-18:2) + ATP  (vacuolar membrane)

916. PA phosphatase (1-16:0, 2-18:2), vacuolar membrane (t_0307)
   phosphatidate (1-16:0, 2-18:2) + H2O -> diglyceride (1-16:0, 2-18:2) + phosphate  (vacuolar membrane)
   Genes: RHTO_05653 or RHTO_06122

917. DGPP phosphatase (1-16:0, 2-18:3), vacuolar membrane (t_0177)
   1,2-diacylglycerol 3-diphosphate (1-16:0, 2-18:3) + H2O -> phosphatidate (1-16:0, 2-18:3) + phosphate + H+  (vacuolar membrane)
   Genes: RHTO_06122

918. PA kinase (1-16:0, 2-18:3), vacuolar membrane (t_0296)
   phosphatidate (1-16:0, 2-18:3) + ATP -> 1,2-diacylglycerol 3-diphosphate (1-16:0, 2-18:3) + ADP  (vacuolar membrane)

919. t_0296_reverse
   1,2-diacylglycerol 3-diphosphate (1-16:0, 2-18:3) + ADP -> phosphatidate (1-16:0, 2-18:3) + ATP  (vacuolar membrane)

920. PA phosphatase (1-16:0, 2-18:3), vacuolar membrane (t_0308)
   phosphatidate (1-16:0, 2-18:3) + H2O -> diglyceride (1-16:0, 2-18:3) + phosphate  (vacuolar membrane)
   Genes: RHTO_05653 or RHTO_06122

921. DGPP phosphatase (1-18:0, 2-18:2), vacuolar membrane (t_0179)
   1,2-diacylglycerol 3-diphosphate (1-18:0, 2-18:2) + H2O -> phosphatidate (1-18:0, 2-18:2) + phosphate + H+  (vacuolar membrane)
   Genes: RHTO_06122

922. PA kinase (1-18:0, 2-18:2), vacuolar membrane (t_0298)
   phosphatidate (1-18:0, 2-18:2) + ATP -> 1,2-diacylglycerol 3-diphosphate (1-18:0, 2-18:2) + ADP  (vacuolar membrane)

923. t_0298_reverse
   1,2-diacylglycerol 3-diphosphate (1-18:0, 2-18:2) + ADP -> phosphatidate (1-18:0, 2-18:2) + ATP  (vacuolar membrane)

924. PA phosphatase (1-18:0, 2-18:2), vacuolar membrane (t_0310)
   phosphatidate (1-18:0, 2-18:2) + H2O -> diglyceride (1-18:0, 2-18:2) + phosphate  (vacuolar membrane)
   Genes: RHTO_05653 or RHTO_06122

925. DGPP phosphatase (1-18:0, 2-18:3), vacuolar membrane (t_0180)
   1,2-diacylglycerol 3-diphosphate (1-18:0, 2-18:3) + H2O -> phosphatidate (1-18:0, 2-18:3) + phosphate + H+  (vacuolar membrane)
   Genes: RHTO_06122

926. PA kinase (1-18:0, 2-18:3), vacuolar membrane (t_0299)
   phosphatidate (1-18:0, 2-18:3) + ATP -> 1,2-diacylglycerol 3-diphosphate (1-18:0, 2-18:3) + ADP  (vacuolar membrane)

927. t_0299_reverse
   1,2-diacylglycerol 3-diphosphate (1-18:0, 2-18:3) + ADP -> phosphatidate (1-18:0, 2-18:3) + ATP  (vacuolar membrane)

928. PA phosphatase (1-18:0, 2-18:3), vacuolar membrane (t_0311)
   phosphatidate (1-18:0, 2-18:3) + H2O -> diglyceride (1-18:0, 2-18:3) + phosphate  (vacuolar membrane)
   Genes: RHTO_05653 or RHTO_06122

929. diacylglycerol acyltransferase (1-16:0, 2-18:2, 3-16:0), lipid particle (t_0202)
   diglyceride (1-16:0, 2-18:2) + palmitoyl-CoA -> triglyceride (1-16:0, 2-18:2, 3-16:0) + CoA  (lipid particle)
   Genes: RHTO_01962

930. TAG lipase (1-16:0, 2-18:2, 3-16:0), lipid particle (t_0555)
   triglyceride (1-16:0, 2-18:2, 3-16:0) + H2O -> diglyceride (1-16:0, 2-18:2) + H+ + palmitate  (lipid particle)
   Genes: RHTO_00361

931. diacylglycerol acyltransferase (1-16:0, 2-18:2, 3-18:0), lipid particle (t_0203)
   diglyceride (1-16:0, 2-18:2) + stearoyl-CoA -> triglyceride (1-16:0, 2-18:2, 3-18:0) + CoA  (lipid particle)
   Genes: RHTO_01962

932. TAG lipase (1-16:0, 2-18:2, 3-18:0), lipid particle (t_0556)
   triglyceride (1-16:0, 2-18:2, 3-18:0) + H2O -> diglyceride (1-16:0, 2-18:2) + H+ + stearate  (lipid particle)
   Genes: RHTO_00361

933. diacylglycerol acyltransferase (1-16:0, 2-18:2, 3-18:1), lipid particle (t_0204)
   diglyceride (1-16:0, 2-18:2) + oleoyl-CoA -> triglyceride (1-16:0, 2-18:2, 3-18:1) + CoA  (lipid particle)
   Genes: RHTO_01962

934. TAG lipase (1-16:0, 2-18:2, 3-18:1), lipid particle (t_0557)
   triglyceride (1-16:0, 2-18:2, 3-18:1) + H2O -> diglyceride (1-16:0, 2-18:2) + H+ + oleate  (lipid particle)
   Genes: RHTO_00361

935. diacylglycerol acyltransferase (1-16:0, 2-18:3, 3-16:0), lipid particle (t_0205)
   diglyceride (1-16:0, 2-18:3) + palmitoyl-CoA -> triglyceride (1-16:0, 2-18:3, 3-16:0) + CoA  (lipid particle)
   Genes: RHTO_01962

936. TAG lipase (1-16:0, 2-18:3, 3-16:0), lipid particle (t_0558)
   triglyceride (1-16:0, 2-18:3, 3-16:0) + H2O -> diglyceride (1-16:0, 2-18:3) + H+ + palmitate  (lipid particle)
   Genes: RHTO_00361

937. diacylglycerol acyltransferase (1-16:0, 2-18:3, 3-18:0), lipid particle (t_0206)
   diglyceride (1-16:0, 2-18:3) + stearoyl-CoA -> triglyceride (1-16:0, 2-18:3, 3-18:0) + CoA  (lipid particle)
   Genes: RHTO_01962

938. TAG lipase (1-16:0, 2-18:3, 3-18:0), lipid particle (t_0559)
   triglyceride (1-16:0, 2-18:3, 3-18:0) + H2O -> diglyceride (1-16:0, 2-18:3) + H+ + stearate  (lipid particle)
   Genes: RHTO_00361

939. diacylglycerol acyltransferase (1-16:0, 2-18:3, 3-18:1), lipid particle (t_0207)
   diglyceride (1-16:0, 2-18:3) + oleoyl-CoA -> triglyceride (1-16:0, 2-18:3, 3-18:1) + CoA  (lipid particle)
   Genes: RHTO_01962

940. TAG lipase (1-16:0, 2-18:3, 3-18:1), lipid particle (t_0560)
   triglyceride (1-16:0, 2-18:3, 3-18:1) + H2O -> diglyceride (1-16:0, 2-18:3) + H+ + oleate  (lipid particle)
   Genes: RHTO_00361

941. diacylglycerol acyltransferase (1-18:0, 2-18:2, 3-16:0), lipid particle (t_0211)
   diglyceride (1-18:0, 2-18:2) + palmitoyl-CoA -> triglyceride (1-18:0, 2-18:2, 3-16:0) + CoA  (lipid particle)
   Genes: RHTO_01962

942. TAG lipase (1-18:0, 2-18:2, 3-16:0), lipid particle (t_0564)
   triglyceride (1-18:0, 2-18:2, 3-16:0) + H2O -> diglyceride (1-18:0, 2-18:2) + H+ + palmitate  (lipid particle)
   Genes: RHTO_00361

943. diacylglycerol acyltransferase (1-18:0, 2-18:2, 3-18:0), lipid particle (t_0212)
   diglyceride (1-18:0, 2-18:2) + stearoyl-CoA -> triglyceride (1-18:0, 2-18:2, 3-18:0) + CoA  (lipid particle)
   Genes: RHTO_01962

944. TAG lipase (1-18:0, 2-18:2, 3-18:0), lipid particle (t_0565)
   triglyceride (1-18:0, 2-18:2, 3-18:0) + H2O -> diglyceride (1-18:0, 2-18:2) + H+ + stearate  (lipid particle)
   Genes: RHTO_00361

945. diacylglycerol acyltransferase (1-18:0, 2-18:2, 3-18:1), lipid particle (t_0213)
   diglyceride (1-18:0, 2-18:2) + oleoyl-CoA -> triglyceride (1-18:0, 2-18:2, 3-18:1) + CoA  (lipid particle)
   Genes: RHTO_01962

946. TAG lipase (1-18:0, 2-18:2, 3-18:1), lipid particle (t_0566)
   triglyceride (1-18:0, 2-18:2, 3-18:1) + H2O -> diglyceride (1-18:0, 2-18:2) + H+ + oleate  (lipid particle)
   Genes: RHTO_00361

947. diacylglycerol acyltransferase (1-18:0, 2-18:3, 3-16:0), lipid particle (t_0214)
   diglyceride (1-18:0, 2-18:3) + palmitoyl-CoA -> triglyceride (1-18:0, 2-18:3, 3-16:0) + CoA  (lipid particle)
   Genes: RHTO_01962

948. TAG lipase (1-18:0, 2-18:3, 3-16:0), lipid particle (t_0567)
   triglyceride (1-18:0, 2-18:3, 3-16:0) + H2O -> diglyceride (1-18:0, 2-18:3) + H+ + palmitate  (lipid particle)
   Genes: RHTO_00361

949. diacylglycerol acyltransferase (1-18:0, 2-18:3, 3-18:0), lipid particle (t_0215)
   diglyceride (1-18:0, 2-18:3) + stearoyl-CoA -> triglyceride (1-18:0, 2-18:3, 3-18:0) + CoA  (lipid particle)
   Genes: RHTO_01962

950. TAG lipase (1-18:0, 2-18:3, 3-18:0), lipid particle (t_0568)
   triglyceride (1-18:0, 2-18:3, 3-18:0) + H2O -> diglyceride (1-18:0, 2-18:3) + H+ + stearate  (lipid particle)
   Genes: RHTO_00361

951. diacylglycerol acyltransferase (1-18:0, 2-18:3, 3-18:1), lipid particle (t_0216)
   diglyceride (1-18:0, 2-18:3) + oleoyl-CoA -> triglyceride (1-18:0, 2-18:3, 3-18:1) + CoA  (lipid particle)
   Genes: RHTO_01962

952. TAG lipase (1-18:0, 2-18:3, 3-18:1), lipid particle (t_0569)
   triglyceride (1-18:0, 2-18:3, 3-18:1) + H2O -> diglyceride (1-18:0, 2-18:3) + H+ + oleate  (lipid particle)
   Genes: RHTO_00361

953. dihydroxyacetone phosphate acyltransferase (16:0), endoplasmic reticulum membrane (t_0217)
   palmitoyl-CoA + dihydroxyacetone phosphate -> CoA + acylglycerone phosphate (16:0)  (endoplasmic reticulum membrane)
   Genes: RHTO_03058

954. dihydroxyacetone phosphate acyltransferase (18:0), endoplasmic reticulum membrane (t_0218)
   stearoyl-CoA + dihydroxyacetone phosphate -> CoA + acylglycerone phosphate (18:0)  (endoplasmic reticulum membrane)
   Genes: RHTO_03058

955. glycerol-3-phosphate acyltransferase (16:0), endoplasmic reticulum membrane (t_0240)
   palmitoyl-CoA + glycerol 3-phosphate -> CoA + 1-acyl-sn-glycerol 3-phosphate (16:0)  (endoplasmic reticulum membrane)
   Genes: RHTO_03058

956. glycerol-3-phosphate acyltransferase (18:0), endoplasmic reticulum membrane (t_0241)
   stearoyl-CoA + glycerol 3-phosphate -> CoA + 1-acyl-sn-glycerol 3-phosphate (18:0)  (endoplasmic reticulum membrane)
   Genes: RHTO_03058

957. lysoPI acyltransferase (1-16:0, 2-18:1), endoplasmic reticulum membrane (t_0268)
   palmitoyl-CoA + sn-2-acyl-1-lysophosphatidylinositol (18:1) -> 1-phosphatidyl-1D-myo-inositol (1-16:0, 18:1) + CoA  (endoplasmic reticulum membrane)
   Genes: RHTO_01519

958. t_0268_reverse
   1-phosphatidyl-1D-myo-inositol (1-16:0, 18:1) + CoA -> palmitoyl-CoA + sn-2-acyl-1-lysophosphatidylinositol (18:1)  (endoplasmic reticulum membrane)
   Genes: RHTO_01519

959. lysoPI acyltransferase (1-16:0, 2-18:2), endoplasmic reticulum membrane (t_0269)
   sn-2-acyl-1-lysophosphatidylinositol (18:2) + palmitoyl-CoA -> 1-phosphatidyl-1D-myo-inositol (1-16:0, 18:2) + CoA  (endoplasmic reticulum membrane)
   Genes: RHTO_01519

960. t_0269_reverse
   1-phosphatidyl-1D-myo-inositol (1-16:0, 18:2) + CoA -> sn-2-acyl-1-lysophosphatidylinositol (18:2) + palmitoyl-CoA  (endoplasmic reticulum membrane)
   Genes: RHTO_01519

961. lysoPI acyltransferase (1-18:0, 2-18:2), endoplasmic reticulum membrane (t_0272)
   sn-2-acyl-1-lysophosphatidylinositol (18:2) + stearoyl-CoA -> 1-phosphatidyl-1D-myo-inositol (1-18:0, 18:2) + CoA  (endoplasmic reticulum membrane)
   Genes: RHTO_01519

962. t_0272_reverse
   1-phosphatidyl-1D-myo-inositol (1-18:0, 18:2) + CoA -> sn-2-acyl-1-lysophosphatidylinositol (18:2) + stearoyl-CoA  (endoplasmic reticulum membrane)
   Genes: RHTO_01519

963. lysoPI acyltransferase (1-18:0, 2-18:1), endoplasmic reticulum membrane (t_0271)
   stearoyl-CoA + sn-2-acyl-1-lysophosphatidylinositol (18:1) -> 1-phosphatidyl-1D-myo-inositol (1-18:0, 18:1) + CoA  (endoplasmic reticulum membrane)
   Genes: RHTO_01519

964. t_0271_reverse
   1-phosphatidyl-1D-myo-inositol (1-18:0, 18:1) + CoA -> stearoyl-CoA + sn-2-acyl-1-lysophosphatidylinositol (18:1)  (endoplasmic reticulum membrane)
   Genes: RHTO_01519

965. lysoPI acyltransferase (1-18:0, 2-18:3), endoplasmic reticulum membrane (t_0273)
   sn-2-acyl-1-lysophosphatidylinositol (18:3) + stearoyl-CoA -> 1-phosphatidyl-1D-myo-inositol (1-18:0, 18:3) + CoA  (endoplasmic reticulum membrane)
   Genes: RHTO_01519

966. t_0273_reverse
   1-phosphatidyl-1D-myo-inositol (1-18:0, 18:3) + CoA -> sn-2-acyl-1-lysophosphatidylinositol (18:3) + stearoyl-CoA  (endoplasmic reticulum membrane)
   Genes: RHTO_01519

967. lysoPI acyltransferase (1-16:0, 2-18:3), endoplasmic reticulum membrane (t_0270)
   sn-2-acyl-1-lysophosphatidylinositol (18:3) + palmitoyl-CoA -> 1-phosphatidyl-1D-myo-inositol (1-16:0, 18:3) + CoA  (endoplasmic reticulum membrane)
   Genes: RHTO_01519

968. t_0270_reverse
   1-phosphatidyl-1D-myo-inositol (1-16:0, 18:3) + CoA -> sn-2-acyl-1-lysophosphatidylinositol (18:3) + palmitoyl-CoA  (endoplasmic reticulum membrane)
   Genes: RHTO_01519

969. r_0803_reverse
   ADP + dUTP -> ATP + dUDP  (cytoplasm)
   Genes: RHTO_03292

970. y200034_reverse
   dUDP + H+ + UMP -> dUTP + uridine  (cytoplasm)
   Genes: RHTO_01067 or RHTO_01996

971. y200036_reverse
   CMP + dUDP + H+ -> cytidine + dUTP  (cytoplasm)
   Genes: RHTO_01067 or RHTO_01996